One subsystem of Path2Models BMID000000142757, a genome-scale metabolic model of Rickettsia prowazekii str. NMRC Madrid E: 2 reactions and 1 gene.
The model assigns no subsystems; reactions are grouped by the KEGG pathway of their KEGG reaction, so a group may be only a fragment of its pathway. Arrows are two-way because the pipeline did not curate directions.

reaction | equation | compartment | EC | gene rule | PMID
trans-2-Methyl-5-isopropylhexa-2,5-dienoyl-CoA hydro-lyase | 3-Hydroxy-2,6-dimethyl-5-methylene-heptanoyl-CoA <=> trans-2-Methyl-5-isopropylhexa-2,5-dienoyl-CoA + H2O | intracellular | 4.2.1.17 | H374_5070 | -
cis-2-Methyl-5-isopropylhexa-2,5-dienoyl-CoA hydro-lyase | 3-Hydroxy-2,6-dimethyl-5-methylene-heptanoyl-CoA <=> cis-2-Methyl-5-isopropylhexa-2,5-dienoyl-CoA + H2O | intracellular | 4.2.1.17 | H374_5070 | -

Subsystem: Limonene and pinene degradation